Porphyrin and chlorophyll metabolism in Dyella jiangningensis
Subsystem of KBase model GCF_000632805.1, a genome-scale metabolic model of Dyella jiangningensis. It holds 28 reactions and 25 genes.
The model file names no subsystems; reactions are grouped by the subsystem or pathway that their identifiers have in BiGG, VMH, KEGG or MetaCyc, so a group may be only a fragment of its pathway.

1. Uroporphyrinogen I carboxy-lyase (rxn03384_c0), EC 4.1.1.37
   4 H+ + UroporphyrinogenI <=> 4 CO2 + CoproporphyrinogenI  (cytosol)
   Genes: CH75_RS01955
   KEGG R04972

2. ATP:cob(I)yrinic acid-a,c-diamide Cobeta-adenosyltransferase (rxn03535_c0), EC 2.5.1.17
   ATP + H+ + Cob(I)yrinate diamide <=> Triphosphate + Adenosyl cobyrinate diamide  (cytosol)
   Genes: CH75_RS15500 and CH75_RS15440
   KEGG R05220

3. ATP:cobinamide Cobeta-adenosyltransferase (rxn05029_c0), EC 2.5.1.17
   ATP + H+ + Cobinamide <=> Triphosphate + Adenosyl cobinamide  (cytosol)
   Genes: CH75_RS15500 and CH75_RS15440
   KEGG R07268

4. Adenosyl cobinamide kinase (rxn03536_c0), EC 2.7.1.156
   ATP + Adenosyl cobinamide <=> ADP + H+ + Adenosyl cobinamide phosphate  (cytosol)
   Genes: CH75_RS15475
   KEGG R05221

5. adenosylcobyric acid:(R)-1-aminopropan-2-yl phosphate ligase (rxn04384_c0), EC 6.3.1.10
   ATP + (R)-1-Aminopropan-2-yl phosphate + Adenosylcobyric acid <=> ADP + Phosphate + H+ + Adenosyl cobinamide phosphate  (cytosol)
   Genes: CH75_RS15490
   KEGG R06529

6. Adenosyl cobinamide phosphate guanyltransferase (rxn03537_c0), EC 2.7.7.62
   GTP + Adenosyl cobinamide phosphate <=> PPi + H+ + Adenosylcobinamide-GDP  (cytosol)
   Genes: CH75_RS15475
   KEGG R05222

7. Adenosylcobalamin 5'-phosphate synthase (rxn03538_c0), EC 2.7.8.26
   alpha-Ribazole + Adenosylcobinamide-GDP <=> H+ + GMP + Calomide  (cytosol)
   Genes: CH75_RS15460
   KEGG R05223

8. rxn04413 (rxn04413_c0), EC 2.7.1.156
   GTP + Adenosyl cobinamide <=> GDP + H+ + Adenosyl cobinamide phosphate  (cytosol)
   Genes: CH75_RS15475
   KEGG R06558

9. adenosylcobyric acid:(R)-1-aminopropan-2-ol ligase (ADP-forming) (rxn05054_c0), EC 6.3.1.10
   ATP + 1-Aminopropan-2-ol + Adenosylcobyric acid <=> ADP + Phosphate + H+ + Adenosyl cobinamide  (cytosol)
   Genes: CH75_RS15490
   KEGG R07302

10. adenosylcobyric acid synthase (glutamine-hydrolysing) (rxn03540_c0), EC 6.3.5.10
   4 H2O + 4 ATP + 4 L-Glutamine + Adenosyl cobyrinate diamide <=> 4 ADP + 4 Phosphate + 4 L-Glutamate + 4 H+ + Adenosylcobyric acid  (cytosol)
   Genes: CH75_RS15480
   KEGG R05225

11. L-Glutamate:tRNA(Glu) ligase (AMP-forming) (rxn06937_c0), EC 6.1.1.17, 6.1.1.24
   ATP + L-Glutamate + tRNA-Glu => PPi + AMP + H+ + L-Glutamyl-tRNA-Glu  (cytosol)
   Genes: CH75_RS11500
   KEGG R05578

12. L-glutamate-semialdehyde: NADP+ oxidoreductase(L-glutamyl-tRNA(Glu)-forming) (rxn06591_c0), EC 1.2.1.70
   NADPH + H+ + L-Glutamyl-tRNA-Glu <=> NADP + L-Glutamate1-semialdehyde + tRNA-Glu  (cytosol)
   Genes: CH75_RS14250
   KEGG R04109

13. (S)-4-Amino-5-oxopentanoate 4,5-aminomutase (rxn01629_c0), EC 5.4.3.8
   5-Aminolevulinate <=> L-Glutamate1-semialdehyde  (cytosol)
   Genes: CH75_RS22040
   KEGG R02272

14. 5-aminolevulinate hydro-lyase (adding 5-aminolevulinate and cyclizing; porphobilinogen-forming) (rxn00029_c0), EC 4.2.1.24
   2 5-Aminolevulinate => 2 H2O + H+ + Porphobilinogen  (cytosol)
   Genes: CH75_RS17615
   KEGG R00036

15. porphobilinogen:(4-[2-carboxyethyl]-3-[carboxymethyl]pyrrol-2-yl)methyltransferase (hydrolysing) (rxn00060_c0), EC 2.5.1.61, 4.3.1.8
   H2O + 4 Porphobilinogen => 4 NH3 + Hydroxymethylbilane  (cytosol)
   Genes: CH75_RS19540
   KEGG R00084

16. Hydroxymethylbilane hydro-lyase(cyclizing) (rxn02264_c0), EC 4.2.1.75
   Hydroxymethylbilane <=> H2O + UroporphyrinogenIII  (cytosol)
   Genes: CH75_RS21615
   KEGG R03165

17. Uroporphyrinogen-III carboxy-lyase (rxn02288_c0), EC 4.1.1.37
   4 H+ + UroporphyrinogenIII <=> 4 CO2 + CoproporphyrinogenIII  (cytosol)
   Genes: CH75_RS01955
   KEGG R03197

18. coproporphyrinogen-III:S-adenosyl-L-methionine oxidoreductase(decarboxylating) (rxn04704_c0), EC 1.3.98.3, 1.3.99.22
   2 S-Adenosyl-L-methionine + CoproporphyrinogenIII <=> 2 CO2 + 2 L-Methionine + ProtoporphyrinogenIX + 2 5'-Deoxyadenosine  (cytosol)
   Genes: CH75_RS00580 and CH75_RS23070
   KEGG R06895

19. Coproporphyrinogen:oxygen oxidoreductase(decarboxylating) (rxn02303_c0), EC 1.3.3.3
   O2 + 2 H+ + CoproporphyrinogenIII <=> 2 H2O + 2 CO2 + ProtoporphyrinogenIX  (cytosol)
   Genes: CH75_RS18680
   KEGG R03220

20. Protoporphyrinogen-IX:oxygen oxidoreductase (rxn02304_c0), EC 1.3.3.4
   3 O2 + 2 ProtoporphyrinogenIX => 6 H2O + 2 Protoporphyrin  (cytosol)
   KEGG R03222

21. protoheme ferro-lyase (protoporphyrin-forming) (rxn00224_c0), EC 4.99.1.1
   Protoporphyrin + Fe2+ <=> Heme + 2 H+  (cytosol)
   Genes: CH75_RS21385
   KEGG R00310

22. protoheme IX farnesyltransferase (rxn08707_c0), EC 2.5.1.-
   H2O + Heme + Farnesyldiphosphate <=> PPi + H+ + hemeO  (cytosol)
   Genes: CH75_RS17470
   KEGG R07411

23. L-threonine-O-3-phosphate carboxy-lyase (rxn04385_c0), EC 4.1.1.81
   H+ + L-Threonine phosphate => CO2 + (R)-1-Aminopropan-2-yl phosphate  (cytosol)
   Genes: CH75_RS15485
   KEGG R06530

24. Nicotinate-nucleotide:dimethylbenzimidazole phospho-D-ribosyltransferase (rxn02897_c0), EC 2.4.2.21
   Nicotinate ribonucleotide + Dimethylbenzimidazole <=> H+ + Niacin + alpha-Ribazole 5'-phosphate  (cytosol)
   Genes: CH75_RS15470
   KEGG R04148

25. alpha-ribazole 5-phosphate phosphatase (rxn03150_c0), EC 3.1.3.73
   H2O + alpha-Ribazole 5'-phosphate => Phosphate + alpha-Ribazole  (cytosol)
   Genes: CH75_RS15465
   KEGG R04594

26. S-Adenosyl-L-methionine:uroporphyrin-III C-methyltransferase (rxn02056_c0), EC 4.99.1.4
   2 H+ + Siroheme <=> Sirohydrochlorin + Fe2+  (cytosol)
   Genes: CH75_RS05440 and CH75_RS03955
   KEGG R02864

27. Fe(II):oxygen oxidoreductase (rxn00056_c0), EC 1.16.3.1
   O2 + 4 H+ + 4 Fe2+ <=> 2 H2O + 4 fe3  (cytosol)
   Genes: CH75_RS15265 and CH75_RS07505
   KEGG R00078

28. S-Adenosyl-L-methionine:uroporphyrin-III C-methyltransferase (rxn02774_c0), EC 1.3.1.76
   NAD + Precorrin 2 => NADH + 2 H+ + Sirohydrochlorin  (cytosol)
   KEGG R03947

Genes: CH75_RS01955, CH75_RS15490, CH75_RS19540, CH75_RS21615, CH75_RS15500, CH75_RS15440, CH75_RS11500, CH75_RS17615, CH75_RS15485, CH75_RS15475, CH75_RS22040, CH75_RS15480, CH75_RS00580, CH75_RS23070, CH75_RS17470, CH75_RS15465, CH75_RS18680, CH75_RS15460, CH75_RS15265, CH75_RS07505, CH75_RS15470, CH75_RS05440, CH75_RS03955, CH75_RS14250, CH75_RS21385